Retinol metabolism in Homo sapiens
Subsystem of model_modified (SysBioChalmers/EnzymeConstrained_humanModels), a genome-scale metabolic model of Homo sapiens. It holds 58 reactions and 93 genes.

1. NADP-Retinol Dehydrogenase, EC 1.1.1.300
   NADP+ + retinol -> H+ + NADPH + retinal  (endoplasmic reticulum)
   Genes: RDH11 or DHRS9 or RDH8 or RDH10 or RDH12 or DHRS3

2. Retinal:NAD+ Oxidoreductase, EC 1.2.1.36
   H2O + NAD+ + retinal -> 2 H+ + NADH + retinoate  (endoplasmic reticulum)
   Genes: ALDH1A2 or ALDH1A1

3. HMR_6658, EC 1.14.14.1
   H+ + NADPH + O2 + retinoate -> 18-hydroxy-all-trans-retinoate + H2O + NADP+  (endoplasmic reticulum)
   Genes: CYP3A43 or CYP2D6 or CYP3A5 or CYP2C18 or CYP2E1 or CYP2J2 or CYP19A1 or CYP1B1 or CYP2C9 or CYP2C8 or CYP1A1 or CYP1A2 or CYP4B1 or CYP2U1 or CYP3A4 or CYP3A7 or CYP2S1 or CYP4F11 or CYP4Z1 or CYP4F12 or CYP4X1 or CYP4F8 or CYP2B6 or CYP2F1 or CYP2A13 or CYP2A7 or CYP2A6
   Evidence: PMID 12091498, 10823918

4. HMR_6674, EC 1.2.1.36
   13-cis-retinal + H2O + NAD+ <-> 2 H+ + NADH + retinoate  (endoplasmic reticulum)
   Genes: ALDH1A2 or ALDH1A1
   Evidence: PMID 10559215

5. HMR_6701, EC 1.14.-.-
   H+ + NADPH + O2 + retinoate -> 4-hydroxy-all-trans-retinoate + H2O + NADP+  (endoplasmic reticulum)
   Genes: CYP26A1

6. HMR_6703, EC 1.14.-.-
   4-hydroxy-all-trans-retinoate + NADPH + O2 -> 4-oxo-all-trans-retinoate + H+ + H2O + NADP+  (endoplasmic reticulum)
   Genes: CYP26B1

7. HMR_6649, EC 1.14.14.1
   H+ + NADPH + O2 + retinal -> 4-OH-retinal + H2O + NADP+  (endoplasmic reticulum)
   Genes: CYP1A2
   Evidence: PMID 9647871

8. HMR_6650
   retinal -> 9-cis-retinal  (endoplasmic reticulum)
   Genes: RBP2 or RBP1
   Evidence: PMID 9647871

9. HMR_6652, EC 1.2.1.36
   9-cis-retinal + H2O + NAD+ <-> 9-cis-retinoate + 2 H+ + NADH  (endoplasmic reticulum)
   Genes: ALDH1A2 or ALDH1A1
   Evidence: PMID 11007799, 11279029, 10559215

10. HMR_6665, EC 1.14.-.-
   9-cis-retinoate + NADPH + O2 -> 4-oxo-9-cis-retinoate + H+ + H2O + NADP+  (endoplasmic reticulum)
   Genes: CYP26B1
   Evidence: PMID 12091498, 10823918

11. HMR_6669, EC 2.4.1.17
   4-oxo-9-cis-retinoate + UDP-glucuronate -> 4-oxo-9-cis-retinoyl-beta-glucuronide + UDP  (endoplasmic reticulum)
   Genes: UGT2A3 or UGT2B28 or UGT3A1 or UGT2B4 or UGT3A2 or UGT2B7 or UGT2A1 or UGT2B15 or UGT2B17 or UGT2B11 or UGT1A5
   Evidence: PMID 8295481

12. HMR_6654, EC 1.14.14.1
   9-cis-retinal + H+ + NADPH + O2 -> 4-OH-9-cis-retinal + H2O + NADP+  (endoplasmic reticulum)
   Genes: CYP1A2
   Evidence: PMID 9647871

13. HMR_6656, EC 1.14.14.1
   4-OH-9-cis-retinal + NADPH + O2 -> 4-oxo-9-cis-retinal + H+ + H2O + NADP+  (endoplasmic reticulum)
   Genes: CYP1A2

14. Alcohol Dehydrogenase, EC 1.1.1.1, 1.1.1.105
   NAD+ + retinol -> H+ + NADH + retinal  (endoplasmic reticulum)
   Genes: HSD17B6 or RDH5 or ADHFE1 or SDR16C5 or ADH6 or ADH1A or ADH7 or ADH1B or ADH5 or ADH4 or ADH1C

15. HMR_6642, EC 1.14.-.-
   H+ + NADPH + O2 + retinol -> 4-hydroxyvitamin A1 + H2O + NADP+  (endoplasmic reticulum)
   Genes: CYP26B1
   Evidence: PMID 9581846

16. HMR_6644, EC 1.1.1.105
   9-cis-retinal + H+ + NADH <-> 9-cis-retinol + NAD+  (cytosol)
   Genes: HSD17B6 or RDH5 or RDH16 or RLBP1 or DHRS4 or SDR16C5 or DHRS4L2

17. HMR_6653, EC 1.14.14.1
   9-cis-retinal + H+ + NADPH + O2 -> 4-OH-9-cis-retinal + H2O + NADP+  (cytosol)
   Genes: CYP1A2
   Evidence: PMID 9647871

18. HMR_6655, EC 1.14.14.1
   4-OH-9-cis-retinal + NADPH + O2 -> 4-oxo-9-cis-retinal + H+ + H2O + NADP+  (cytosol)
   Genes: CYP1A2

19. HMR_6659
   9-cis-retinoate <-> retinoate  (cytosol)
   Evidence: PMID 9647871

20. HMR_6657, EC 1.14.14.1
   H+ + NADPH + O2 + retinoate -> 18-hydroxy-all-trans-retinoate + H2O + NADP+  (cytosol)
   Genes: CYP3A43 or CYP2D6 or CYP3A5 or CYP2C18 or CYP2E1 or CYP2J2 or CYP19A1 or CYP1B1 or CYP2C9 or CYP2C8 or CYP1A1 or CYP1A2 or CYP4B1 or CYP2U1 or CYP3A4 or CYP3A7 or CYP2S1 or CYP4F11 or CYP4Z1 or CYP4F12 or CYP4X1 or CYP4F8 or CYP2B6 or CYP2F1 or CYP2A13 or CYP2A7 or CYP2A6
   Evidence: PMID 12091498, 10823918

21. HMR_6661
   13-cis-retinoate <-> retinoate  (cytosol)
   Genes: GSTM1
   Evidence: PMID 9647871

22. HMR_6700, EC 1.14.-.-
   H+ + NADPH + O2 + retinoate -> 4-hydroxy-all-trans-retinoate + H2O + NADP+  (cytosol)
   Genes: CYP26A1

23. HMR_6702, EC 1.14.-.-
   4-hydroxy-all-trans-retinoate + NADPH + O2 -> 4-oxo-all-trans-retinoate + H+ + H2O + NADP+  (cytosol)
   Genes: CYP26B1

24. HMR_8700
   H+ + NADPH + O2 + retinoate -> 4-hydroxyretinoic acid + H2O + NADP+  (cytosol)
   Genes: CYP2J2 or CYP2C9 or CYP2C8

25. HMR_6664, EC 1.14.-.-
   9-cis-retinoate + NADPH + O2 -> 4-oxo-9-cis-retinoate + H+ + H2O + NADP+  (cytosol)
   Genes: CYP26B1
   Evidence: PMID 12091498, 10823918

26. HMR_6668, EC 2.4.1.17
   4-oxo-9-cis-retinoate + UDP-glucuronate <-> 4-oxo-9-cis-retinoyl-beta-glucuronide + UDP  (cytosol)
   Genes: UGT2A3 or UGT2B28 or UGT3A1 or UGT2B4 or UGT3A2 or UGT2B7 or UGT2A1 or UGT2B15 or UGT2B17 or UGT2B11 or UGT1A5
   Evidence: PMID 8295481

27. HMR_6675, EC 1.2.1.36
   13-cis-retinal + H2O + NAD+ <-> 13-cis-retinoate + 2 H+ + NADH  (cytosol)
   Genes: ALDH1A2 or ALDH1A1
   Evidence: PMID 10559215, 11007799

28. HMR_6679, EC 2.4.1.17
   13-cis-retinoate + UDP-glucuronate -> 13-cis-retinoyl-glucuronide + UDP  (cytosol)
   Genes: UGT2A3 or UGT2B28 or UGT3A1 or UGT2B4 or UGT3A2 or UGT2B7 or UGT2A1 or UGT2B15 or UGT2B17 or UGT2B11 or UGT1A5
   Evidence: PMID 10702251

29. HMR_6687, EC 1.14.-.-
   13-cis-retinoate + H+ + NADPH + O2 -> 5,8-epoxy-13-cis-retinoate + H2O + NADP+  (cytosol)
   Genes: CYP26B1
   Evidence: PMID 11221542

30. HMR_6676, EC 1.2.1.36
   13-cis-retinal + H2O + NAD+ <-> 13-cis-retinoate + 2 H+ + NADH  (endoplasmic reticulum)
   Genes: ALDH1A2 or ALDH1A1
   Evidence: PMID 10559215, 11007799

31. HMR_6680, EC 2.4.1.17
   13-cis-retinoate + UDP-glucuronate -> 13-cis-retinoyl-beta-D-glucuronide + UDP  (endoplasmic reticulum)
   Genes: UGT2A3 or UGT2B28 or UGT3A1 or UGT2B4 or UGT3A2 or UGT2B7 or UGT2A1 or UGT2B15 or UGT2B17 or UGT2B11 or UGT1A5
   Evidence: PMID 10702251

32. HMR_6682, EC 1.14.-.-
   13-cis-retinoate + H+ + NADPH + O2 -> 4-oxo-13-cis-retinoate + H2O + NADP+  (endoplasmic reticulum)
   Genes: CYP26B1
   Evidence: PMID 12091498, 10823918

33. HMR_6677, EC 1.14.-.-
   13-cis-retinal + H+ + NADPH + O2 -> 4-OH-13-cis-retinal + H2O + NADP+  (cytosol)
   Genes: CYP26A1
   Evidence: PMID 9647871

34. HMR_6678, EC 1.14.-.-
   13-cis-retinal + H+ + NADPH + O2 -> 4-OH-13-cis-retinal + H2O + NADP+  (endoplasmic reticulum)
   Genes: CYP26A1
   Evidence: PMID 9647871

35. HMR_6691
   A2PE-H2 + H2O <-> APE + H+ + retinal  (cytosol)

36. HMR_6690
   APE + H+ + H2O <-> PE-LD pool + retinal  (cytosol)

37. HMR_6646, EC 1.2.1.36
   H2O + NAD+ + retinal -> 2 H+ + NADH + retinoate  (cytosol)
   Genes: ALDH1A2 or ALDH1A1

38. HMR_6648, EC 1.14.14.1
   H+ + NADPH + O2 + retinal -> 4-OH-retinal + H2O + NADP+  (cytosol)
   Genes: CYP1A2
   Evidence: PMID 9647871

39. HMR_6651
   retinal -> 11-cis-retinal  (cytosol)
   Genes: RBP2 or RBP1

40. HMR_6638, EC 1.1.1.105
   11-cis-retinal + H+ + NADH <-> 11-cis-retinol + NAD+  (cytosol)
   Genes: HSD17B6 or RDH5 or RDH16 or RLBP1 or DHRS4 or SDR16C5 or DHRS4L2

41. HMR_6639, EC 2.3.1.135, 2.3.1.75
   11-cis-retinol + PC-LD pool -> 11-cis-retinyl-palmitate + 1-lysolecithin pool  (cytosol)
   Genes: DGAT2 or RBP2 or RBP1 or LRAT or AWAT2 or DGAT1 or AWAT1

42. HMR_6671, EC 2.3.1.75, 2.3.1.76, 2.3.1.135
   11-cis-retinol + palmitoyl-CoA <-> 11-cis-retinyl-palmitate + CoA  (cytosol)
   Genes: DGAT2 or LRAT or AWAT2 or DGAT1 or AWAT1

43. HMR_8709, EC 1.1.1.105
   11-cis-retinal + H+ + NADPH <-> 11-cis-retinol + NADP+  (cytosol)
   Genes: HSD17B6 or RDH5 or RDH16 or RLBP1 or DHRS4 or SDR16C5 or DHRS4L2

44. HMR_8711
   11-cis-retinol <-> retinol  (cytosol)

45. HMR_6630, EC 1.1.1.300
   NADP+ + retinol -> H+ + NADPH + retinal  (cytosol)
   Genes: RDH11 or DHRS9 or RDH8 or RDH10 or RDH12 or DHRS3

46. HMR 6672
   13-cis-retinal <-> retinal  (cytosol)
   Evidence: PMID 9647871

47. HMR_6631, EC 1.1.1.1, 1.1.1.105
   NAD+ + retinol -> H+ + NADH + retinal  (cytosol)
   Genes: HSD17B6 or RDH5 or ADHFE1 or SDR16C5 or ADH6 or ADH1A or ADH7 or ADH1B or ADH5 or ADH4 or ADH1C

48. HMR_6634, EC 1.14.-.-
   NADPH + O2 + retinol -> 4-oxoretinol + H+ + H2O + NADP+  (cytosol)
   Genes: CYP26A1

49. HMR_6635, EC 2.3.1.135, 2.3.1.75
   PC-LD pool + retinol -> 1-lysolecithin pool + retinyl-ester  (cytosol)
   Genes: DGAT2 or RBP2 or RBP1 or LRAT or AWAT2 or DGAT1 or AWAT1

50. HMR_6636, EC 3.1.1.1, 3.1.1.3
   H2O + retinyl-ester -> fatty acid-retinol pool + retinol  (cytosol)
   Genes: PNPLA4 or LIPE or PNPLA3 or LIPG or AADAC or DAGLA or RBP4 or CES5A or DAGLB or LIPC or CEL or CES3 or CES2 or PNLIP or PNPLA2 or LIPF or PNLIPRP1 or CES1 or PNLIPRP3 or PNLIPRP2

51. HMR_6641, EC 1.14.-.-
   H+ + NADPH + O2 + retinol -> 4-hydroxyvitamin A1 + H2O + NADP+  (cytosol)
   Genes: CYP26B1
   Evidence: PMID 9581846

52. HMR_6643
   retinol -> 9-cis-retinol  (cytosol)
   Genes: RBP2 or RBP1

53. HMR_6645
   retinol -> 13-cis-retinol  (cytosol)
   Genes: RBP2 or RBP1

54. HMR_8710, EC 1.1.1.315
   13-cis-retinal + H+ + NADH <-> 13-cis-retinol + NAD+  (cytosol)
   Genes: RDH5

55. HMR_6637, EC 3.1.1.64
   H2O + retinyl-ester -> 11-cis-retinol + fatty acid-retinol pool  (cytosol)
   Genes: RPE65

56. HMR_6692
   A2PE-H2 + FAD <-> A2PE + FADH2  (cytosol)

57. HMR_6693
   A2PE + H2O <-> N-retinylidene-N-retinylethanolamine + phosphatidate-LD-PE pool  (cytosol)

58. HMR_8697, EC 3.1.6.14
   beta-carotene + O2 -> 2 retinal  (cytosol)
   Genes: BCO1

Genes: RDH11, DHRS9, RDH8, RDH10, RDH12, DHRS3, HSD17B6, RDH5, ADHFE1, SDR16C5, ADH6, ADH1A, ADH7, ADH1B, ADH5, ADH4, ADH1C, CYP26A1, DGAT2, RBP2, RBP1, LRAT, AWAT2, DGAT1, AWAT1, PNPLA4, LIPE, PNPLA3, LIPG, AADAC, DAGLA, RBP4, CES5A, DAGLB, LIPC, CEL, CES3, CES2, PNLIP, PNPLA2, LIPF, PNLIPRP1, CES1, PNLIPRP3, PNLIPRP2, RPE65, RDH16, RLBP1, DHRS4, DHRS4L2, CYP26B1, ALDH1A2, ALDH1A1, CYP1A2, CYP3A43, CYP2D6, CYP3A5, CYP2C18, CYP2E1, CYP2J2, CYP19A1, CYP1B1, CYP2C9, CYP2C8, CYP1A1, CYP4B1, CYP2U1, CYP3A4, CYP3A7, CYP2S1, CYP4F11, CYP4Z1, CYP4F12, CYP4X1, CYP4F8, CYP2B6, CYP2F1, CYP2A13, CYP2A7, CYP2A6, GSTM1, UGT2A3, UGT2B28, UGT3A1, UGT2B4, UGT3A2, UGT2B7, UGT2A1, UGT2B15, UGT2B17, UGT2B11, UGT1A5, BCO1